# Base excision repair - Pandoraea sp. XY-2
KEGG pathway pand03410
Organism: Pandoraea sp. XY-2 (Prokaryotes > Bacteria > Betaproteobacteria > Pandoraea)
Genes are placed on KEGG's reference pathway by orthology. The organism may not use every step.
Class: Genetic Information Processing > Replication and repair

[Genes]
nth (DRB87_08170): endonuclease III [K10773; EC 3.2.2.-, 4.2.99.18]
DRB87_20345: uracil-DNA glycosylase [K03648; EC 3.2.2.27]
mutY (DRB87_02750): A/G-specific adenine glycosylase [K03575; EC 3.2.2.31]
DRB87_02745: formamidopyrimidine-DNA glycosylase [K10563; EC 3.2.2.23, 4.2.99.18]
DRB87_08845: hypothetical protein [K01247; EC 3.2.2.21]
DRB87_09525: DNA-3-methyladenine glycosylase I [K01246; EC 3.2.2.20]
DRB87_10040: uracil-DNA glycosylase [K21929; EC 3.2.2.27]
xth (DRB87_01330): exodeoxyribonuclease III [K01142; EC 3.1.11.2]
xth (DRB87_09480): exodeoxyribonuclease III [K01142; EC 3.1.11.2]
DRB87_14900: DNA polymerase I [K02335; EC 2.7.7.7]
recJ (DRB87_08280): single-stranded-DNA-specific exonuclease RecJ [K07462; EC 3.1.-.-]
ligA (DRB87_10125): DNA ligase [K01972; EC 6.5.1.2]
